Lactobacillus rhamnosus strain GR-1 (Tjmoutinho/Lactobacillus): Starch and sucrose metabolism
Organism: Lacticaseibacillus rhamnosus
12 reactions and 19 genes.
The model file names no subsystems; reactions are grouped by the subsystem or pathway that their identifiers have in BiGG, VMH, KEGG or MetaCyc, so a group may be only a fragment of its pathway.

reaction | equation | compartment | EC | gene rule | PMID
rxn00695_c: ATP:alpha-D-glucose-1-phosphate adenylyltransferase | ATP + Glucose-1-phosphate ⇌ PPi + ADPglucose | cytosol | 2.7.7.27 | (47715_._331_._peg_._1197 or 47715_._331_._peg_._1198) and 47715_._331_._peg_._1196 | -
rxn01966_c: alpha,alpha-Trehalose:orthophosphate beta-D-glucosyltransferase | Phosphate + TRHL ⇌ D-Glucose + beta-D-Glucose 1-phosphate | cytosol | 2.4.1.64 | 47715_._331_._peg_._2058 | -
rxn01132_c: Maltose:phosphate 1-beta-D-glucosyltransferase | Phosphate + Maltose ⇌ D-Glucose + beta-D-Glucose 1-phosphate | cytosol | 2.4.1.8 | 47715_._331_._peg_._2058 | -
rxn00606_c: alpha,alpha-Trehalose-6-phosphate phosphoglucohydrolase | H2O + Trehalose 6-phosphate ⇌ D-Glucose + D-glucose-6-phosphate | cytosol | 3.2.1.122, 3.2.1.93 | 47715_._331_._peg_._1452 or 47715_._331_._peg_._1453 or 47715_._331_._peg_._1555 | -
rxn05746_c: Maltodextrin glucosidase (maltotriose) | H2O + Amylotriose ⇌ D-Glucose + Maltose | cytosol | 2.4.1.8, 3.2.1.20 | 47715_._331_._peg_._1623 or 47715_._331_._peg_._1624 or 47715_._331_._peg_._2328 | -
rxn00007_c: alpha,alpha-Trehalose glucohydrolase | H2O + TRHL ⇌ 2 D-Glucose | cytosol | 3.2.1.28 | 47715_._331_._peg_._317 | -
rxn00022_c: maltose glucohydrolase | H2O + Maltose → 2 D-Glucose | cytosol | 3.2.1.20 | (47715_._331_._peg_._1623 or 47715_._331_._peg_._1624 or 47715_._331_._peg_._2328) or 47715_._331_._peg_._1557 or 47715_._331_._peg_._277 | -
rxn01967_c: beta-D-Glucose 1-phosphate 1,6-phosphomutase | beta-D-Glucose 1-phosphate ⇌ beta-D-Glucose 6-phosphate | cytosol | 5.4.2.6 | 47715_._331_._peg_._2057 or 47715_._331_._peg_._2057 | -
rxn00020_c: cellobiose glucohydrolase | H2O + CELB → 2 beta-D-Glucose | cytosol | 3.2.1.21 | 47715_._331_._peg_._1368 | -
rxn01215_c: 3-phospho-D-glyceroyl-phosphate:alpha-D-glucose-1-phosphate 6-phosphotransferase | H+ + Glucose-1-phosphate + 1,3-Bisphospho-D-glycerate ⇌ 3-Phosphoglycerate + alpha-D-glucose-1,6-biphosphate | cytosol | 2.7.1.106 | 47715_._331_._peg_._2544 | -
rxn00607_c: Maltose-6'-phosphate 6-phosphoglucohydrolase | H2O + maltose-6-phosphate → D-Glucose + D-glucose-6-phosphate | cytosol | 3.2.1.122 | 47715_._331_._peg_._1587 or 47715_._331_._peg_._1608 or 47715_._331_._peg_._2303 | -
rxn00222_c: cellobiose glucohydrolase | H2O + CELB → 2 D-Glucose | cytosol | 3.2.1.21, 3.2.1.74 | 47715_._331_._peg_._1368 | -

Genes: 47715_._331_._peg_._1623, 47715_._331_._peg_._1624, 47715_._331_._peg_._2328, 47715_._331_._peg_._1557, 47715_._331_._peg_._277, 47715_._331_._peg_._1197, 47715_._331_._peg_._1198, 47715_._331_._peg_._1196, 47715_._331_._peg_._2058, 47715_._331_._peg_._1368, 47715_._331_._peg_._2544, 47715_._331_._peg_._2057, 47715_._331_._peg_._1452, 47715_._331_._peg_._1453, 47715_._331_._peg_._1555, 47715_._331_._peg_._1587, 47715_._331_._peg_._1608, 47715_._331_._peg_._2303, 47715_._331_._peg_._317